MegaModel for ASV00410 from 2 GCFs (ModelSEED/ProjectNotebooks): Exchange/demand reaction
Organism: an organism or community that the file does not name
132 reactions and 117 genes.
The model file names no subsystems; reactions are grouped by the subsystem or pathway that their identifiers have in BiGG, VMH, KEGG or MetaCyc, so a group may be only a fragment of its pathway.

1. Demand for ATP, Cytosolic
   ATP + H2O => ADP + H+ + phosphate  (cytosol)

2. DNA replication
   => DNA replication  (cytosol)
   Genes: g.24438.CDS.513 and g.24438.CDS.267 and g.24438.CDS.89 and g.24438.CDS.13 and (g.24438.CDS.1380 or g.24438.CDS.1339) and g.24438.CDS.1508 and g.24438.CDS.628 and g.24438.CDS.1451 and g.24438.CDS.1301 and g.24438.CDS.1800 and g.24438.CDS.377 and g.24438.CDS.492 and unknown gene and g.24438.CDS.1162 and (g.24438.CDS.372 or g.24438.CDS.1559) and g.24438.CDS.595 and (g.24438.CDS.579 or g.24438.CDS.1884) and g.24438.CDS.1321 and (g.24438.CDS.1168 or g.24438.CDS.1548) and g.24438.CDS.1683 and g.24438.CDS.174 and g.24438.CDS.657 and (g.24438.CDS.161 or g.24438.CDS.1941)

3. Protein biosynthesis
   => Protein biosynthesis  (cytosol)
   Genes: g.24438.CDS.1357 and g.24438.CDS.1986 and g.24438.CDS.1062 and g.24438.CDS.1848 and g.24438.CDS.1065 and g.24438.CDS.1598 and g.24438.CDS.633 and unknown gene and g.24438.CDS.1571 and g.24438.CDS.768 and g.24438.CDS.1736 and g.24438.CDS.578 and g.24438.CDS.838 and g.24438.CDS.905 and g.24438.CDS.1989 and g.24438.CDS.1685 and g.24438.CDS.945 and g.24438.CDS.479 and g.24438.CDS.1298 and g.24438.CDS.1095 and g.24438.CDS.347 and g.24438.CDS.1110 and (g.24438.CDS.1957 or g.24438.CDS.1776) and g.24438.CDS.539 and g.24438.CDS.832 and g.24438.CDS.1868 and g.24438.CDS.662 and g.24438.CDS.766 and g.24438.CDS.1005 and g.24438.CDS.1315 and g.24438.CDS.944 and g.24438.CDS.588 and g.24438.CDS.1814 and g.24438.CDS.692 and g.24438.CDS.682 and g.24438.CDS.611 and g.24438.CDS.1480 and g.24438.CDS.1170 and g.24438.CDS.596 and g.24438.CDS.565 and g.24438.CDS.1183 and g.24438.CDS.1432 and g.24438.CDS.656 and g.24438.CDS.389 and g.24438.CDS.390 and g.24438.CDS.463 and g.24438.CDS.1653 and g.24438.CDS.846 and g.24438.CDS.1665 and g.24438.CDS.115 and g.24438.CDS.421 and g.24438.CDS.272 and g.24438.CDS.789 and g.24438.CDS.1518 and g.24438.CDS.25 and g.24438.CDS.1712 and g.24438.CDS.1196 and g.24438.CDS.1991 and g.24438.CDS.591 and g.24438.CDS.1549 and g.24438.CDS.478 and g.24438.CDS.694 and g.24438.CDS.295 and g.24438.CDS.786 and g.24438.CDS.1413 and g.24438.CDS.1349 and g.24438.CDS.103 and g.24438.CDS.1844 and g.24438.CDS.829 and g.24438.CDS.485 and g.24438.CDS.1877 and g.24438.CDS.612 and g.24438.CDS.442 and g.24438.CDS.166 and g.24438.CDS.971 and g.24438.CDS.685 and g.24438.CDS.1794

4. RNA transcription
   => RNA transcription  (cytosol)
   Genes: g.24438.CDS.570 and g.24438.CDS.1263 and g.24438.CDS.187 and g.24438.CDS.1882 and g.24438.CDS.61 and g.24438.CDS.1592 and g.24438.CDS.777 and g.24438.CDS.1733 and g.24438.CDS.460 and unknown gene and g.24438.CDS.1662 and (g.24438.CDS.204 or g.24438.CDS.970) and g.24438.CDS.363

Boundary reactions, cytosol, leaves the system: 5-Methylthio-D-ribose; Hydroquinone; L-homocysteine; teichuronic acid (GlcA + GalNac, 45 repeating unit).

Boundary reactions, cytosol, both ways: 4,5-dihydroxy-2,3-pentanedione; Produced biomass; Peptidoglycan polymer (n-1 subunits).

Boundary reactions, extracellular space, both ways: meso-2,6-Diaminoheptanedioate; 4-Aminobenzoate; 4-Amino-5-hydroxymethyl-2-methylpyrimidine; 5-Fluorouracil; Acetate; Acetaldehyde; N-acetyl-D-glucosamine; D-alanine; L-alanine; L-alanyl-L-aspartate; L-alanyl-L-glutamine; L-alanyl-L-glutamate; L-alanylglycine; L-alanyl-L-histidine; L-alanyl-L-leucine; L-alanyl-L-threonine; Allantoin; L-arabinose; Arbutin; L-arginine; Arsenobetaine; L-asparagine; Biotin; calcium(2+); Cadmium; cellobiose; L-cysteinylglycine; Chloride; Carbon dioxide; Co2+; cytosine; crotonobetaine; Cu2+; Diacetyl; 2-deoxy-D-ribose; Ethanol; 5-Fluorocytosine; Fe3+; Folate; D-Fructose; D-Galactose; galactitol; D-Glucosamine; gamma-butyrobetaine; D-glucose; D-gluconate; L-glutamine; L-glutamate; Glycine; Glycyl-L-asparagine; Glycyl-L-aspartate; glycine betaine; Glycerol; Glycerol 3-phosphate; Gly-Cys; Glycyl-L-glutamine; Glycyl-L-glutamate; Glycylleucine; Glycyl-L-methionine; Glycylphenylalanine; Glycylproline; Glycyl-L-tyrosine; proton; Water; Hg2+; L-histidine; Hypoxanthine; L-isoleucine; potassium; D-lactate; L-lactate; Lactulose; L-leucine; L-lysine; L-malate; Maltose; D-Mannose; D-Methionine; L-methionine; L-methionyl-L-alanine; L-Methionine Sulfoxide; magnesium; Mn2+; D-Mannitol; Sodium; Ammonium; NMN; O2; Ornithine; Lead; L-phenylalanine; Protoheme; hydrogenphosphate; (R)-Pantothenate; Diphosphate; L-proline; Putrescine; Pyridoxamine; Pyridoxal; Pyridoxine; D-ribose; Riboflavin; Salicin; D-glucitol; D-serine; L-serine; Siroheme; sulfate; Spermidine; Succinate; Sucrose; Thiamin; L-threonine; Trehalose; L-tryptophan; L-tyrosine; uracil; L-valine; Xanthine; aldehydo-D-xylose; Zinc.